Drug metabolism - cytochrome P450 in Limosilactobacillus reuteri subsp. reuteri JCM 1112 = DSM 20016
Subsystem of Lactobacillus reuteri JCM 1112 (Tjmoutinho/Lactobacillus), a genome-scale metabolic model of Limosilactobacillus reuteri subsp. reuteri JCM 1112 = DSM 20016. It holds 3 reactions and 4 genes.
The model file names no subsystems; reactions are grouped by the subsystem or pathway that their identifiers have in BiGG, VMH, KEGG or MetaCyc, so a group may be only a fragment of its pathway.

1. 4-hydroxy-5-phenyltetrahydro-1,3-oxazin-2-one:NAD+ oxidoreductase (rxn11838_c), EC 1.1.1.1
   NAD + 4-Hydroxy-5-phenyltetrahydro-1,3-oxazin-2-one <=> NADH + H+ + 5-Phenyl-1,3-oxazinane-2,4-dione  (cytosol)
   Genes: 557433_._4_._peg_._1550 or 557433_._4_._peg_._1589 or 557433_._4_._peg_._1646 or 557433_._4_._peg_._328

2. alcophosphamide:NAD+ oxidoreductase (rxn11809_c), EC 1.1.1.1
   NADH + H+ + Aldophosphamide <=> NAD + Alcophosphamide  (cytosol)
   Genes: 557433_._4_._peg_._1550 or 557433_._4_._peg_._1589 or 557433_._4_._peg_._1646 or 557433_._4_._peg_._328

3. 2-phenyl-1,3-propanediol monocarbamate:NAD+ oxidoreductase (rxn11834_c), EC 1.1.1.1
   NAD + 2-Phenyl-1,3-propanediol monocarbamate <=> NADH + H+ + 3-Carbamoyl-2-phenylpropionaldehyde  (cytosol)
   Genes: 557433_._4_._peg_._1550 or 557433_._4_._peg_._1589 or 557433_._4_._peg_._1646 or 557433_._4_._peg_._328

Genes: 557433_._4_._peg_._1550, 557433_._4_._peg_._1589, 557433_._4_._peg_._1646, 557433_._4_._peg_._328